One subsystem of 457412.0 (lanl/friendlyNets), a genome-scale metabolic model of Ruminococcus sp. 5_1_39BFAA: 12 reactions and 8 genes.
The model file names no subsystems; reactions are grouped by the subsystem or pathway that their identifiers have in BiGG, VMH, KEGG or MetaCyc, so a group may be only a fragment of its pathway.

reaction | equation | compartment | EC | gene rule | PMID
1-Deoxy-D-xylulose-5-phosphate isomeroreductase | 2-C-methyl-D-erythritol4-phosphate + NADP <-> 1-deoxy-D-xylulose5-phosphate + NADPH + H+ | cytosol | 1.1.1.267 | EES75895.1 | -
CTP: 2-C-Methyl-D-erythritol 4-phosphate cytidylyltransferase | CTP + 2-C-methyl-D-erythritol4-phosphate -> PPi + 4--cytidine5-diphospho-2-C-methyl-D-erythritol | cytosol | 2.7.7.60 | EES76701.1 | -
ATP:4-(Cytidine 5'-diphospho)-2-C-methyl-D-erythritol 2-phosphotransferase | 4--cytidine5-diphospho-2-C-methyl-D-erythritol + ATP -> ADP + H+ + 2-phospho-4--cytidine5-diphospho-2-C-methyl-D-erythritol | cytosol | 2.7.1.148 | EES75717.1 | -
2-Phospho-4-(cytidine 5'-diphospho)-2-C-methyl-D-erythritol CMP-lyase (cyclizing) | 2-phospho-4--cytidine5-diphospho-2-C-methyl-D-erythritol <-> 2-C-methyl-D-erythritol2-4-cyclodiphosphate + CMP | cytosol | 4.6.1.12 | EES76975.1 | -
(E)-4-hydroxy-3-methylbut-2-en-1-yl-diphosphate:oxidized ferredoxinoxidoreductase (hydrating) | 2 H+ + 2-C-methyl-D-erythritol2-4-cyclodiphosphate + 2 Reducedferredoxin -> H2O + 1-Hydroxy-2-methyl-2-butenyl 4-diphosphate + 2 Oxidizedferredoxin | cytosol | 1.17.7.1 | - | -
1-hydroxy-2-methyl-2-(E)-butenyl 4-diphosphate reductase (dmpp) | 1-Hydroxy-2-methyl-2-butenyl 4-diphosphate + NADH + H+ -> H2O + NAD + DMAPP | cytosol | 1.17.1.2 | EQM98820.1 | -
Isopentenyl-diphosphate delta3-delta2-isomerase | Isopentenyldiphosphate <-> DMAPP | cytosol | 5.3.3.2 | EES75530.1 | -
Dimethylallyl-diphosphate:isopentenyl-diphosphate | Isopentenyldiphosphate + DMAPP -> PPi + H+ + Geranyldiphosphate | cytosol | 2.5.1.1 | - | -
Geranyl-diphosphate:isopentenyl-diphosphate geranyltrans-transferase | Geranyldiphosphate + Isopentenyldiphosphate -> PPi + H+ + Farnesyldiphosphate | cytosol | 2.5.1.10 | EES78800.1 | -
(2E,6E)-farnesyl-diphosphate:isopentenyl-diphosphate farnesyltranstransferase (adding 4 isopentenyl units) | 4 Isopentenyldiphosphate + Farnesyldiphosphate -> 4 PPi + 4 H+ + all-trans-Heptaprenyl diphosphate | cytosol | 2.5.1.30 | EES78115.1 | -
isopentenyl-diphosphate:NAD(P)+ oxidoreductase | NADPH + H+ + 1-Hydroxy-2-methyl-2-butenyl 4-diphosphate -> H2O + NADP + Isopentenyldiphosphate | cytosol | 1.17.1.2 | EQM98820.1 | -
(2E,6E)-farnesyl-diphosphate:isopentenyl-diphosphate cistransferase (adding 8 isopentenyl units) | 7 Isopentenyldiphosphate + trans,trans,cis-Geranylgeranyl diphosphate -> 7 PPi + 7 H+ + Bactoprenyl diphosphate | cytosol | 2.5.1.31 | - | -

Genes: EES75895.1, EES75530.1, EES76975.1, EES75717.1, EQM98820.1, EES76701.1, EES78800.1, EES78115.1

Subsystem: Terpenoid backbone biosynthesis